Pathway: Degradation of aromatic compounds - Drosophila erecta
KEGG pathway der01220
Organism: Drosophila erecta (Eukaryotes > Animals > Insects > Diptera)
Derived from the reference map by orthology, which does not show that the pathway is active here.
Class: Pathway map

Reactions:
6-Hydroxyhexanoic acid => Adipate semialdehyde. 6-Hydroxyhexanoic acid + NADP+ <=> Adipate semialdehyde + NADPH + H+ (R05231, EC 1.1.1.2). Catalysed by alcohol dehydrogenase (NADP+): 6553578.
1-Hydroxymethylnaphthalene => 1-Naphthaldehyde. 1-Hydroxymethylnaphthalene + NAD+ <=> 1-Naphthaldehyde + NADH + H+ (R06917, EC 1.1.1.1). Catalysed by S-(hydroxymethyl)glutathione dehydrogenase / alcohol dehydrogenase: Fdh (6551927).
(2-Naphthyl)methanol => 2-Naphthaldehyde. (2-Naphthyl)methanol + NAD+ <=> 2-Naphthaldehyde + NADH + H+ (R06927, EC 1.1.1.1). Catalysed by S-(hydroxymethyl)glutathione dehydrogenase / alcohol dehydrogenase: Fdh.
